One subsystem of Streptococcus_67 (cgj-tang/MAMBO_MCMC_run), a genome-scale metabolic model of an organism or community that the file does not name: 15 reactions and 16 genes.
The model file names no subsystems; reactions are grouped by the subsystem or pathway that their identifiers have in BiGG, VMH, KEGG or MetaCyc, so a group may be only a fragment of its pathway.

1. Acetyl-CoA:D-glucosamine-1-phosphate N-acetyltransferase, EC 2.3.1.157
   Acetyl-CoA + D-Glucosamine1-phosphate -> CoA + H+ + N-Acetyl-D-glucosamine1-phosphate  (cytosol_0)
   Genes: (kb|g.2790.peg.1323) and (kb|g.2790.peg.1323)

2. UTP:N-acetyl-alpha-D-glucosamine-1-phosphate uridylyltransferase, EC 2.7.7.23
   UTP + N-Acetyl-D-glucosamine1-phosphate <-> PPi + UDP-N-acetylglucosamine  (cytosol_0)
   Genes: (kb|g.2790.peg.1323) and (kb|g.2790.peg.1323)

3. Phosphoenolpyruvate:UDP-N-acetyl-D-glucosamine, EC 2.5.1.7
   UDP-N-acetylglucosamine + Phosphoenolpyruvate <-> Phosphate + H+ + UDP-N-acetylglucosamine enolpyruvate  (cytosol_0)
   Genes: (kb|g.2790.peg.1706) or (kb|g.2790.peg.1609)

4. UDP-N-acetylmuramate:NADP+ oxidoreductase, EC 1.1.1.158, 1.3.1.98
   NADP + UDP-MurNAc <-> NADPH + H+ + UDP-N-acetylglucosamine enolpyruvate  (cytosol_0)
   Genes: kb|g.2790.peg.615

5. UDP-N-acetyl-D-glucosamine 4-epimerase, EC 5.1.3.2, 5.1.3.7
   UDP-N-acetylglucosamine <-> UDP-N-acetyl-D-galactosamine  (cytosol_0)
   Genes: kb|g.2790.peg.1324

6. UDP-N-acetyl-D-glucosamine 2-epimerase, EC 3.2.1.183, 5.1.3.14
   H2O + UDP-N-acetylglucosamine -> UDP + N-Acetyl-D-mannosamine  (cytosol_0)
   Genes: kb|g.2790.peg.1484

7. N-Acetylneuraminate pyruvate-lyase, EC 2.7.1.59, 4.1.3.3, 4.2.1.66
   Neu5Ac <-> Pyruvate + N-Acetyl-D-mannosamine  (cytosol_0)
   Genes: kb|g.2790.peg.1331

8. ATP:N-acyl-D-mannosamine 6-phosphotransferase, EC 2.7.1.60
   ATP + N-Acetyl-D-mannosamine <-> ADP + N-Acetylmannosamine 6-phosphate  (cytosol_0)
   Genes: (kb|g.2790.peg.196) or (kb|g.2790.peg.1226)

9. N-Acetyl-D-glucosamine 6-phosphate 2-epimerase, EC 5.1.3.9
   N-Acetyl-D-glucosamine 6-phosphate <-> N-Acetylmannosamine 6-phosphate  (cytosol_0)
   Genes: kb|g.2790.peg.1198

10. UDP-N-acetyl-D-glucosamine 2-epimerase, EC 5.1.3.14
   UDP-N-acetylglucosamine <-> UDP-N-acetyl-D-mannosamine  (cytosol_0)
   Genes: kb|g.2790.peg.1484

11. D-Glucosamine 1-phosphate 1,6-phosphomutase, EC 5.4.2.10
   D-Glucosamine1-phosphate <-> D-Glucosamine phosphate  (cytosol_0)
   Genes: kb|g.2790.peg.1377

12. D-Glucosamine-6-phosphate ketol-isomerase(deaminating), EC 3.5.99.6
   H2O + D-Glucosamine phosphate -> NH3 + D-fructose-6-phosphate  (cytosol_0)
   Genes: kb|g.2790.peg.775

13. N-Acetyl-D-glucosamine-6-phosphate amidohydrolase, EC 3.5.1.25
   H2O + N-Acetyl-D-glucosamine 6-phosphate <-> Acetate + D-Glucosamine phosphate  (cytosol_0)
   Genes: kb|g.2790.peg.746

14. Hexosaminidase, EC 3.2.1.52
   H2O + Chitobiose -> 2 N-Acetyl-D-glucosamine  (cytosol_0)
   Genes: (kb|g.2790.peg.19) or (kb|g.2790.peg.884)

15. CTP:N-acylneuraminate cytidylyltransferase, EC 2.7.7.43
   CTP + Neu5Ac -> PPi + CMP-N-acetylneuraminate  (cytosol_0)
   Genes: kb|g.2790.peg.1282

Genes: kb|g.2790.peg.1323, kb|g.2790.peg.1198, kb|g.2790.peg.1706, kb|g.2790.peg.1609, kb|g.2790.peg.1324, kb|g.2790.peg.1331, kb|g.2790.peg.1377, kb|g.2790.peg.775, kb|g.2790.peg.1484, kb|g.2790.peg.19, kb|g.2790.peg.884, kb|g.2790.peg.746, kb|g.2790.peg.196, kb|g.2790.peg.1226, kb|g.2790.peg.615, kb|g.2790.peg.1282

Subsystem: Amino sugar and nucleotide sugar metabolism